One subsystem of EMBL GEMs Eubacterium brachy ATCC 33089, a genome-scale metabolic model of Eubacterium brachy ATCC 33089: 8 reactions and 3 genes.
The model file names no subsystems; reactions are grouped by the subsystem or pathway that their identifiers have in BiGG, VMH, KEGG or MetaCyc, so a group may be only a fragment of its pathway.

1. 3  nucleotidase  3  AMP, EC 3.1.3.6
   H2O + 3'-AMP -> Adenosine + Phosphate  (cytosol)
   Genes: WP_023153065.1

2. 3  nucleotidase  3  cMP, EC 3.1.3.6
   H2O + 3'-cmp -> Cytidine + Phosphate  (cytosol)
   Genes: WP_023153065.1

3. NAD kinase  GTP, EC 2.7.1.23
   GTP + NAD+ -> GDP + H+ + NADP+  (cytosol)
   Genes: WP_023152635.1

4. NAD kinase  dATP, EC 2.7.1.23
   DATP + NAD+ -> DADP + H+ + NADP+  (cytosol)
   Genes: WP_023152635.1

5. NAD kinase  dGTP, EC 2.7.1.23
   DGTP + NAD+ -> DGDP + H+ + NADP+  (cytosol)
   Genes: WP_023152635.1

6. NAD kinase  dCTP, EC 2.7.1.23
   DCTP + NAD+ -> DCDP + H+ + NADP+  (cytosol)
   Genes: WP_023152635.1

7. NAD kinase  dTTP, EC 2.7.1.23
   DTTP + NAD+ -> DTDP + H+ + NADP+  (cytosol)
   Genes: WP_023152635.1

8. Phosphoribosylaminoimidazole synthetase, EC 6.3.3.1
   ATP + 2-(Formamido)-N1-(5-phospho-D-ribosyl)acetamidine -> ADP + 5-amino-1-(5-phospho-D-ribosyl)imidazole + H+ + Phosphate  (cytosol)
   Genes: WP_023152284.1

Subsystem: Nucleotides and nucleic acids